iPfu, Genome-scale metabolic model of Pyrococcus furiosus Strain DSM 3638 (zhanglab/GEM-iPfu): "Glycine and Serine Metabolism"
Organism: an organism or community that the file does not name
5 reactions and 5 genes.

1. Glycine-serine hydroxymethyltransferase (GlyA) (R00945), EC 2.1.2.1
   H2O + L-Glycine (Gly-L) + 5,10-Methylenetetrahydrofolate (MLTHF) <-> L-Serine (Ser-L) + 5,6,7,8-Tetrahydrofolate (THF)  (cytosol)
   Genes: PF1778
   Evidence: PMID 27857065

2. L-Serine:tRNA(Ser) ligase (AMP-forming) (R03662), EC 6.1.1.11
   ATP + L-Serine (Ser-L) + tRNA(Ser) <-> Diphosphate + AMP + L-Seryl-tRNA(Ser)  (cytosol)
   Genes: PF1204

3. Serine kinase (SerK) (SerK), EC 2.7.1.226
   Phosphate + L-Serine (Ser-L) -> H2O + O-Phospho-L-serine (Pser)  (cytosol)
   Genes: PF0380
   Evidence: PMID 27857065

4. Phosphoglycerate dehydrogenase (SerA) (R01513), EC 1.1.1.95, 1.1.1.399
   NAD + 3-Phospho-D-glycerate (3PG) -> NADH + Proton (H+) + 3-Phosphohydroxypyruvate (3PHP)  (cytosol)
   Genes: PF1394
   Evidence: PMID 27857065
   Note: "Forms a loop that can incorporate extra carbon into glycolysis linked to R01221 and R00024, constrained to the biosynthetic direction"

5. glycine:tRNA(Gly) ligase (AMP-forming) (R03654), EC 6.1.1.14
   ATP + L-Glycine (Gly-L) + tRNA(Gly) <-> Diphosphate + AMP + Glycyl-tRNA(Gly)  (cytosol)
   Genes: PF1627